4,5-dichlorocatechol degradation in an organism or community that the file does not name
Subsystem of B_producta (DriesClose/Validation-PaRMMoSaHN), a genome-scale metabolic model of an organism or community that the file does not name. It holds 3 reactions and 1 gene.

reaction | equation | compartment | EC | gene rule | PMID
3-oxoadipate:NAD+ oxidoreductase | H+ + NADH + Maleylacetate -> NAD + 3-Oxoadipate | cytosol | 1.3.1.32 | OCPOBL_13455 | -
3-oxoadipate:NADP+ oxidoreductase | H+ + NADPH + Maleylacetate -> NADP + 3-Oxoadipate | cytosol | 1.3.1.32 | OCPOBL_13455 | -
maleylacetate reductase | H+ + NADH + 5-Methylmaleylacetate -> NAD + 2-Methyl-3-oxoadipate | cytosol | 1.3.1.32 | OCPOBL_13455 | -